Pathway: Degradation of aromatic compounds - Brucella suis ATCC 23445
KEGG pathway bmt01220
Organism: Brucella suis ATCC 23445 (Prokaryotes > Bacteria > Alphaproteobacteria > Brucella)
The steps and any description are KEGG's general ones. This genome's genes are matched to them by orthology.
Class: Pathway map

## Reactions
- Catechol => 2-Hydroxymuconate semialdehyde. Catechol + Oxygen <=> 2-Hydroxymuconate semialdehyde (R00816, EC 1.13.11.2). Catalysed by catechol 2,3-dioxygenase: BSUIS_A0886.
- 4-Methylcatechol => 2-Hydroxy-5-methyl-cis,cis-muconic semialdehyde. 4-Methylcatechol + Oxygen <=> 2-Hydroxy-5-methyl-cis,cis-muconic semialdehyde (R05295, EC 1.13.11.2). Catalysed by catechol 2,3-dioxygenase: BSUIS_A0886.
- trans-Cinnamate => cis-3-(3-Carboxyethenyl)-3,5-cyclohexadiene-1,2-diol. trans-Cinnamate + Oxygen + NADH + H+ <=> cis-3-(3-Carboxyethenyl)-3,5-cyclohexadiene-1,2-diol + NAD+ (R06783, EC 1.14.12.19). Catalysed by 3-phenylpropionate/trans-cinnamate dioxygenase ferredoxin reductase component: BSUIS_B0721.
- 2-Hydroxy-5-carboxymethylmuconate semialdehyde => 5-Carboxymethyl-2-hydroxymuconate. 2-Hydroxy-5-carboxymethylmuconate semialdehyde + NAD+ + H2O <=> 5-Carboxymethyl-2-hydroxymuconate + NADH + H+ (R04418, EC 1.2.1.60). Catalysed by 5-carboxymethyl-2-hydroxymuconic-semialdehyde dehydrogenase: hpaE (BSUIS_B1391).
- 5-Carboxymethyl-2-hydroxymuconate <=> 5-Carboxy-2-oxohept-3-enedioate (R04379, EC 5.3.3.10). Catalysed by 5-carboxymethyl-2-hydroxymuconate isomerase: BSUIS_B1392.
- 2,3-Dihydroxytoluene => 2-Hydroxy-6-keto-2,4-heptadienoate. 2,3-Dihydroxytoluene + Oxygen <=> 2-Hydroxy-6-keto-2,4-heptadienoate (R04089, EC 1.13.11.2). Catalysed by catechol 2,3-dioxygenase: BSUIS_A0886.
- Phenol => 4-Hydroxybenzoate. 4-Hydroxybenzoate <=> Phenol + CO2 (R01238, EC 4.1.1.61). Catalysed by flavin prenyltransferase: BSUIS_B0299.
- 3-Vinylcatechol => 2-Hydroxy-6-oxoocta-2,4,7-trienoate. 3-Vinylcatechol + Oxygen <=> 2-Hydroxy-6-oxoocta-2,4,7-trienoate (R05404, EC 1.13.11.2). Catalysed by catechol 2,3-dioxygenase: BSUIS_A0886.
- Phenylpropanoate => cis-3-(Carboxy-ethyl)-3,5-cyclo-hexadiene-1,2-diol. Phenylpropanoate + Oxygen + NADH + H+ <=> cis-3-(Carboxy-ethyl)-3,5-cyclo-hexadiene-1,2-diol + NAD+ (R06782, EC 1.14.12.19). Catalysed by 3-phenylpropionate/trans-cinnamate dioxygenase ferredoxin reductase component: BSUIS_B0721.
- 1-Hydroxymethylnaphthalene => 1-Naphthaldehyde. 1-Hydroxymethylnaphthalene + NAD+ <=> 1-Naphthaldehyde + NADH + H+ (R06917, EC 1.1.1.1). Catalysed by alcohol dehydrogenase, propanol-preferring: adhT (BSUIS_A0204), BSUIS_A1105.
- (2-Naphthyl)methanol => 2-Naphthaldehyde. (2-Naphthyl)methanol + NAD+ <=> 2-Naphthaldehyde + NADH + H+ (R06927, EC 1.1.1.1). Catalysed by alcohol dehydrogenase, propanol-preferring: adhT, BSUIS_A1105.
